Nitrogen metabolism - Bifidobacterium animalis subsp. lactis BB-12
KEGG pathway bbb00910
Organism: Bifidobacterium animalis subsp. lactis BB-12 (Prokaryotes > Bacteria > Actinomycetota > Bifidobacterium)
The steps and any description are KEGG's general ones. This genome's genes are matched to them by orthology.
Class: Metabolism > Energy metabolism

## Reactions
  Ammonia => L-Glutamine. ATP + L-Glutamate + Ammonia <=> ADP + Orthophosphate + L-Glutamine (R00253, EC 6.3.1.2). Catalysed by glutamine synthetase: glnA (BIF_00348), glnA (BIF_02012).
  L-Glutamate <=> Ammonia. L-Glutamate + NADP+ + H2O <=> 2-Oxoglutarate + Ammonia + NADPH + H+ (R00248, EC 1.4.1.13, 1.4.1.4). Catalysed by glutamate dehydrogenase (NADP+): gdhA (BIF_01557); glutamate synthase (NADPH) large chain: gltB (BIF_00554); glutamate synthase (NADPH) small chain: BIF_00406.
  L-Glutamine => L-Glutamate. 2 L-Glutamate + NADP+ <=> L-Glutamine + 2-Oxoglutarate + NADPH + H+ (R00114, EC 1.4.1.13). Catalysed by glutamate synthase (NADPH) large chain: gltB; glutamate synthase (NADPH) small chain: BIF_00406.
  CO2 => HCO3-. HCO3- + H+ <=> CO2 + H2O (R10092, EC 4.2.1.1). Catalysed by carbonic anhydrase: BIF_01655.
